# Cardiolipin Biosynthesis CL(a-13:0/a-13:0/i-17:0/18:2(9Z,11Z)) (SMP0043841, PW044745)

Organism: Homo sapiens
Category: Disease

## Steps
1. NADH + Dihydroxyacetone phosphate + Hydrogen Ion => NAD + Glycerol 3-phosphate; enzyme: Glycerol-3-phosphate dehydrogenase [NAD(+)], cytoplasmic (GPD1)
2. Anteisotridecanoyl-CoA + Glycerol 3-phosphate => Coenzyme A + LPA(a-13:0/0:0); enzyme: Glycerol-3-phosphate acyltransferase 1, mitochondrial (GPAM)
3. Anteisotridecanoyl-CoA + LPA(a-13:0/0:0) => Coenzyme A + PA(a-13:0/a-13:0); enzyme: 1-acyl-sn-glycerol-3-phosphate acyltransferase epsilon (AGPAT5)
4. Cytidine triphosphate + PA(a-13:0/a-13:0) => CDP-DG(a-13:0/a-13:0) + Pyrophosphate; enzyme: Phosphatidate cytidylyltransferase 2 (CDS2); EC 2.7.7.41
5. CDP-DG(a-13:0/a-13:0) + Glycerol 3-phosphate => Cytidine monophosphate + PGP(a-13:0/a-13:0); enzyme: CDP-diacylglycerol--glycerol-3-phosphate 3-phosphatidyltransferase, mitochondrial (PGS1); EC 2.7.8.5
6. Water + PGP(a-13:0/a-13:0) => Phosphate + PG(a-13:0/a-13:0); enzyme: Phosphatidylglycerophosphatase and protein-tyrosine phosphatase 1 (PTPMT1)
7. CDP-DG(i-17:0/18:2(9Z,11Z)) + PG(a-13:0/a-13:0) => Cytidine monophosphate + CL(a-13:0/a-13:0/i-17:0/18:2(9Z,11Z)); enzyme: Cardiolipin synthase (CRLS1)

## Linked pathways
Glycolysis via Dihydroxyacetone phosphate

## Proteins
Phosphatidate cytidylyltransferase 2 (CDS2, O95674); Cardiolipin synthase (CRLS1, Q9UJA2); CDP-diacylglycerol--glycerol-3-phosphate 3-phosphatidyltransferase, mitochondrial (PGS1, Q32NB8); Glycerol-3-phosphate acyltransferase 1, mitochondrial (GPAM, Q9HCL2); Glycerol-3-phosphate dehydrogenase [NAD(+)], cytoplasmic (GPD1, P21695); Phosphatidylglycerophosphatase and protein-tyrosine phosphatase 1 (PTPMT1, Q8WUK0); 1-acyl-sn-glycerol-3-phosphate acyltransferase epsilon (AGPAT5, Q9NUQ2)

## Metabolites
Anteisotridecanoyl-CoA; CDP-DG(a-13:0/a-13:0); CDP-DG(i-17:0/18:2(9Z,11Z)); CL(a-13:0/a-13:0/i-17:0/18:2(9Z,11Z)); Coenzyme A; Cytidine monophosphate; Cytidine triphosphate; Dihydroxyacetone phosphate; Glycerol 3-phosphate; Hydrogen Ion; LPA(a-13:0/0:0); NAD; NADH; PA(a-13:0/a-13:0); PG(a-13:0/a-13:0); PGP(a-13:0/a-13:0); Phosphate; Pyrophosphate; Water

## Description
Cardiolipin (CL) is an important component of the inner mitochondrial membrane where it constitutes about 20% of the total lipid composition. It is essential for the optimal function of numerous enzymes that are involved in mitochondrial energy metabolism. (Wikipedia) Cardiolipin biosynthesis occurs mainly in the mitochondria, but there also exists an alternative synthesis route for CDP-diacylglycerol that takes place in the endoplasmic reticulum. This second route may supplement this pathway. All membrane-localized enzymes are coloured dark green in the image. First, dihydroxyacetone phosphate (or glycerone phosphate) from glycolysis is used by the cytosolic enzyme glycerol-3-phosphate dehydrogenase [NAD(+)] to synthesize sn-glycerol 3-phosphate. Second, the mitochondrial outer membrane enzyme glycerol-3-phosphate acyltransferase esterifies an acyl-group to the sn-1 position of sn-glycerol 3-phosphate to form 1-acyl-sn-glycerol 3-phosphate (lysophosphatidic acid or LPA). Third, the enzyme 1-acyl-sn-glycerol-3-phosphate acyltransferase converts LPA into phosphatidic acid (PA or 1,2-diacyl-sn-glycerol 3-phosphate) by esterifying an acyl-group to the sn-2 position of the glycerol backbone. PA is then transferred to the inner mitochondrial membrane to continue cardiolipin synthesis. Fourth, magnesium-dependent phosphatidate cytidylyltransferase catalyzes the conversion of PA into CDP-diacylglycerol. Fifth, CDP-diacylglycerol--glycerol-3-phosphate 3-phosphatidyltransferase synthesizes phosphatidylglycerophosphate (PGP). Sixth, phosphatidylglycerophosphatase and protein-tyrosine phosphatase dephosphorylates PGP to form phosphatidylglycerol (PG). Last, cardiolipin synthase catalyzes the synthesis of cardiolipin by transferring a phosphatidyl group from a second CDP-diacylglycerol to PG. It requires a divalent metal cation cofactor. Newly synthesized cardiolipins undergo remodeling, a process carried out by the enzyme tafazzin. A mutated tafazzin gene disrupts this post-synthetic remodeling and causes Barth syndrome (BTHS), an X-linked human disease (PMID: 16973164). BTHS patients seem to lack acyl specificity and consequently, many potential cardiolipin species can exist (PMID: 16226238).

## References
PMID 16678169, PMID 21173190, PMID 22409430, PMID 18238778, PMID 16460752, PMID 24549054, PMID 7772607, PMID 14702039, PMID 17974005